Cysteine and methionine metabolism in Oscillibacter sp. KLE 1728
Subsystem of . (ModelSEED/MicrobiomeNotebooks), a genome-scale metabolic model of Oscillibacter sp. KLE 1728. It holds 23 reactions and 21 genes.
The model file names no subsystems; reactions are grouped by the subsystem or pathway that their identifiers have in BiGG, VMH, KEGG or MetaCyc, so a group may be only a fragment of its pathway.

- Acetyl-CoA + L-Serine => CoA + O-Acetyl-L-serine in the cytosol. acetyl-CoA:L-serine O-acetyltransferase (EC 2.3.1.30), encoded by NMLDCG_10795.
- H2S + O-Acetyl-L-serine => Acetate + L-Cysteine in the cytosol. O3-acetyl-L-serine:hydrogen-sulfide 2-amino-2-carboxyethyltransferase (EC 2.5.1.47, 2.5.1.65), encoded by NMLDCG_14305 or NMLDCG_18000.
- 2-Oxoglutarate + L-Cysteine <=> L-Glutamate + Mercaptopyruvate in the cytosol. L-Cysteine:2-oxoglutarate aminotransferase (EC 2.6.1.1, 2.6.1.3), encoded by NMLDCG_01530 or NMLDCG_07180 or NMLDCG_09720 or NMLDCG_10245 or NMLDCG_14930.
- 2-Oxoglutarate + L-Cysteate <=> L-Glutamate + 3-Sulfopyruvate in the cytosol. L-Cysteate:2-oxoglutarate aminotransferase (EC 2.6.1.1), encoded by NMLDCG_01530 or NMLDCG_07180 or NMLDCG_09720 or NMLDCG_10245 or NMLDCG_14930.
- L-Cysteine + O-Succinyl-L-homoserine => Succinate + H+ + (2R)-2-azaniumyl-4-{[(2R)-2-azaniumyl-2-carboxylatoethyl]sulfanyl}butanoate in the cytosol. O-Succinyl-L-homoserine succinate-lyase (adding cysteine) (EC 2.5.1.48, 4.2.99.9), encoded by NMLDCG_03445.
- H2O + S-Adenosyl-homocysteine <=> Adenine + S-Ribosylhomocysteine in the cytosol. S-Adenosyl-L-homocysteine homocysteinylribohydrolase (EC 3.2.2.9), encoded by NMLDCG_14475.
- H2O + 5-Methylthioadenosine <=> Adenine + 5-Methylthio-D-ribose in the cytosol. Methylthioadenosine methylthioribohydrolase (EC 3.2.2.16, 3.2.2.9), encoded by NMLDCG_14475 and NMLDCG_14475.
- ATP + 5-Methylthio-D-ribose => ADP + H+ + methylthioribose-1-phosphate in the cytosol. ATP:S5-methyl-5-thio-D-ribose 1-phosphotransferase (EC 2.7.1.100), encoded by NMLDCG_17280.
- methylthioribose-1-phosphate <=> methylthioribulose-1-phosphate in the cytosol. 5-Methylthio-5-deoxy-D-ribose-1-phosphate ketol-isomerase (EC 5.3.1.23), encoded by NMLDCG_17275 or NMLDCG_10260 or NMLDCG_17275.
- H2O + D-Cysteine <=> NH3 + Pyruvate + H+ + H2S in the cytosol. D-cysteine sulfide-lyase (deaminating; pyruvate-forming) (EC 4.4.1.15), encoded by NMLDCG_05670.
- H2S + O-Succinyl-L-homoserine => Succinate + Homocysteine in the cytosol. O4-succinyl-L-homoserine:hydrogen sulfide S-(3-amino-3-carboxypropyl)transferase (EC 2.5.1.-, 2.5.1.48), encoded by NMLDCG_03445.
- Homocysteine + 5-Methyltetrahydrofolate => L-Methionine + Tetrahydrofolate in the cytosol. 5-Methyltetrahydrofolate:L-homocysteine S-methyltransferase (EC 2.1.1.13), no gene assigned.
- H2O + ATP + L-Methionine => Phosphate + PPi + S-Adenosyl-L-methionine + H+ in the cytosol. ATP:L-methionine S-adenosyltransferase (EC 2.5.1.6), encoded by NMLDCG_11380 or NMLDCG_14540.
- S-Adenosyl-L-methionine + H+ => CO2 + S-Adenosylmethioninamine in the cytosol. S-adenosyl-L-methionine carboxy-lyase [(5-deoxy-5-adenosyl)(3-aminopropyl)methylsulfonium-forming] (EC 4.1.1.50), no gene assigned.
- S-Adenosylmethioninamine + Putrescine => H+ + 5-Methylthioadenosine + Spermidine in the cytosol. S-Adenosylmethioninamine:putrescine 3-aminopropyltransferase (EC 2.5.1.16), no gene assigned.
- H+ + 5-Methylthioadenosine + 1-Aminocyclopropane-1-carboxylate => S-Adenosyl-L-methionine in the cytosol. S-adenosyl-L-methionine methylthioadenosine-lyase (1-aminocyclopropane-1-carboxylate-forming) (EC 4.4.1.14), no gene assigned.
- H2O + L-Methionine + trdox <=> L-Methionine S-oxide + trdrd in the cytosol. L-methionine:oxidized-thioredoxin S-oxidoreductase (EC 1.8.4.13, 1.8.4.14), encoded by NMLDCG_06305 or NMLDCG_06305.
- H2S2O3 + O-Acetyl-L-homoserine + trdrd => Acetate + H+ + Sulfite + Homocysteine + trdox in the cytosol. O-acetyl-L-homoserine acetate-lyase (L-homocysteine forming), encoded by NMLDCG_03445.
- H2O + L-Methionine <=> NH3 + 2-Oxobutyrate + MTTL in the cytosol. L-methionine methanethiol-lyase (deaminating;2-oxobutanoate-forming) (EC 4.4.1.11), encoded by NMLDCG_00140 or NMLDCG_07190.
- H2S + O-Acetyl-L-homoserine => Acetate + Homocysteine in the cytosol. O-acetyl-L-homoserine:hydrogen sulfide S-(3-amino-3-carboxypropyl)transferase (EC 2.5.1.49, 4.2.99.10), encoded by NMLDCG_03445.
- H2O + S-Adenosyl-homocysteine => Homocysteine + Adenosine in the cytosol. S-Adenosyl-L-homocysteine hydrolase (EC 3.3.1.1), encoded by NMLDCG_11015.
- Succinyl-CoA + L-Homoserine => CoA + O-Succinyl-L-homoserine in the cytosol. Succinyl-CoA:L-homoserine O-succinyltransferase (EC 2.3.1.46), encoded by NMLDCG_03450.
- Acetyl-CoA + L-Homoserine => CoA + O-Acetyl-L-homoserine in the cytosol. Acetyl-CoA:L-homoserine O-acetyltransferase (EC 2.3.1.31), no gene assigned.

Genes: NMLDCG_10795, NMLDCG_14475, NMLDCG_14305, NMLDCG_18000, NMLDCG_17275, NMLDCG_10260, NMLDCG_03445, NMLDCG_05670, NMLDCG_11380, NMLDCG_14540, NMLDCG_01530, NMLDCG_07180, NMLDCG_09720, NMLDCG_10245, NMLDCG_14930, NMLDCG_17280, NMLDCG_06305, NMLDCG_00140, NMLDCG_07190, NMLDCG_11015, NMLDCG_03450